Skeletal Muscle ['T3(81427)'] (ACabbia/tissueModels-distance): ANDROGEN AND ESTROGEN SYNTHESIS AND METABOLISM
Organism: an organism or community that the file does not name
18 reactions and 5 genes.
The model file names no subsystems; reactions are grouped by the subsystem or pathway that their identifiers have in BiGG, VMH, KEGG or MetaCyc, so a group may be only a fragment of its pathway.

1. RE1635 (RE1635M)
   17beta-estradiol-2,3-quinone + glutathionate(1-) <=> 2-hydroxy-17beta-estradiol-4-S-glutathione  (mitochondrion)
   Genes: HGNC:16906 or HGNC:4643 or HGNC:7061

2. RE1635 (RE1635R)
   17beta-estradiol-2,3-quinone + glutathionate(1-) <=> 2-hydroxy-17beta-estradiol-4-S-glutathione  (endoplasmic reticulum)
   Genes: HGNC:7061 or HGNC:7063 or HGNC:7064

3. RE1635 (RE1635X)
   17beta-estradiol-2,3-quinone + glutathionate(1-) <=> 2-hydroxy-17beta-estradiol-4-S-glutathione  (peroxisome)
   Genes: HGNC:16906

4. RE1815 (RE1815M)
   estrone-2,3-quinone + glutathionate(1-) <=> 2-hydroxyestrone-1-S-glutathione  (mitochondrion)
   Genes: HGNC:16906 or HGNC:4643 or HGNC:7061

5. RE1815 (RE1815R)
   estrone-2,3-quinone + glutathionate(1-) <=> 2-hydroxyestrone-1-S-glutathione  (endoplasmic reticulum)
   Genes: HGNC:7061 or HGNC:7063 or HGNC:7064

6. RE1815 (RE1815X)
   estrone-2,3-quinone + glutathionate(1-) <=> 2-hydroxyestrone-1-S-glutathione  (peroxisome)
   Genes: HGNC:16906

7. RE1816 (RE1816M)
   17beta-estradiol-3,4-quinone + glutathionate(1-) <=> 4-hydroxy-17beta-estradiol-2-S-glutathione  (mitochondrion)
   Genes: HGNC:16906 or HGNC:4643 or HGNC:7061

8. RE1816 (RE1816R)
   17beta-estradiol-3,4-quinone + glutathionate(1-) <=> 4-hydroxy-17beta-estradiol-2-S-glutathione  (endoplasmic reticulum)
   Genes: HGNC:7061 or HGNC:7063 or HGNC:7064

9. RE1816 (RE1816X)
   17beta-estradiol-3,4-quinone + glutathionate(1-) <=> 4-hydroxy-17beta-estradiol-2-S-glutathione  (peroxisome)
   Genes: HGNC:16906

10. RE1817 (RE1817M)
   estrone-3,4-quinone + glutathionate(1-) <=> 4-hydroxyestrone-2-S-glutathione  (mitochondrion)
   Genes: HGNC:16906 or HGNC:4643 or HGNC:7061

11. RE1817 (RE1817R)
   estrone-3,4-quinone + glutathionate(1-) <=> 4-hydroxyestrone-2-S-glutathione  (endoplasmic reticulum)
   Genes: HGNC:7061 or HGNC:7063 or HGNC:7064

12. RE1817 (RE1817X)
   estrone-3,4-quinone + glutathionate(1-) <=> 4-hydroxyestrone-2-S-glutathione  (peroxisome)
   Genes: HGNC:16906

13. RE2318 (RE2318M)
   17beta-estradiol-2,3-quinone + glutathionate(1-) <=> 2-hydroxy-17beta-estradiol-1-S-glutathione  (mitochondrion)
   Genes: HGNC:16906 or HGNC:4643 or HGNC:7061

14. RE2318 (RE2318R)
   17beta-estradiol-2,3-quinone + glutathionate(1-) <=> 2-hydroxy-17beta-estradiol-1-S-glutathione  (endoplasmic reticulum)
   Genes: HGNC:7061 or HGNC:7063 or HGNC:7064

15. RE2318 (RE2318X)
   17beta-estradiol-2,3-quinone + glutathionate(1-) <=> 2-hydroxy-17beta-estradiol-1-S-glutathione  (peroxisome)
   Genes: HGNC:16906

16. RE2319 (RE2319M)
   estrone-2,3-quinone + glutathionate(1-) <=> 2-hydroxyestrone-4-S-glutathione  (mitochondrion)
   Genes: HGNC:16906 or HGNC:4643 or HGNC:7061

17. RE2319 (RE2319R)
   estrone-2,3-quinone + glutathionate(1-) <=> 2-hydroxyestrone-4-S-glutathione  (endoplasmic reticulum)
   Genes: HGNC:7061 or HGNC:7063 or HGNC:7064

18. RE2319 (RE2319X)
   estrone-2,3-quinone + glutathionate(1-) <=> 2-hydroxyestrone-4-S-glutathione  (peroxisome)
   Genes: HGNC:16906